One subsystem of AGORA2 Ureaplasma parvum serovar 1 str ATCC 27813, a genome-scale metabolic model of Ureaplasma parvum serovar 1 str ATCC 27813, version 2.01: 81 reactions and 10 genes.

reaction | equation | compartment | EC | gene rule | PMID
14-methyl-hexa-decanoyl-ACP[acyl-carrier-protein] transferase | 14-methyl-hexa-decanoyl-ACP + CoA <-> acyl carrier protein + fa12coa,Anteiso-C17:0 CoA Anteisoheptadecanoyl-CoA | cytosol | 2.3.1.180 | - | -
2-methylbutanoyl-CoA[acyl-carrier-protein] transferase | 2-methylbutanoyl-CoA(4-) + acyl carrier protein <-> 2-methylbutanoyl-ACP,2-methylbutyryl-ACP + CoA | cytosol | 2.3.1.180 | - | -
15-methyl-hexa-decanoyl-ACP[acyl-carrier-protein] transferase | 15-methyl-hexa-decanoyl-ACP + CoA <-> acyl carrier protein + fa11coa, Iso-C17:0 CoA Isoheptadecanoyl-CoA | cytosol | 2.3.1.180 | - | -
3-methylbutanoyl-CoA[acyl-carrier-protein] transferase | acyl carrier protein + Isovaleryl-CoA <-> 3-methylbutanoyl-ACP,isovaleryl-ACP + CoA | cytosol | 2.3.1.180 | - | -
isoheptadecanoyl-1-acylglycerol-3-phosphate O-acyltransferase | 1-isoheptadecanoyl-sn-glycerol 3-phosphate (15-methyl-hexadecanoyl, iso-C17) + fa11coa, Iso-C17:0 CoA Isoheptadecanoyl-CoA -> CoA + 1,2-diisoheptadecanoyl-sn-glycerol 3-phosphate (15-methyl-hexadecanoyl, iso-C17) | cytosol | 2.3.1.51 | g.1887.peg.564 | -
isoheptadecanoyl-phosphatidate cytidylyltransferase | CTP + H+ + 1,2-diisoheptadecanoyl-sn-glycerol 3-phosphate (15-methyl-hexadecanoyl, iso-C17) -> CDP-1,2-diisoheptadecanoylglycerol (15-methyl-hexadecanoyl, iso-C17) + Diphosphate | cytosol | 2.7.7.41 | g.1887.peg.354 | -
isoheptadecanoyl-CDPdiacylglycerolsn-glycerol-3-phosphate 3-phosphatidyltransferase | CDP-1,2-diisoheptadecanoylglycerol (15-methyl-hexadecanoyl, iso-C17) + Glycerol 3-phosphate -> CMP + H+ + Phosphatidylglycerophosphate (15-methyl-hexadecanoyl, iso-C17) | cytosol | 2.7.8.5 | g.1887.peg.506 | -
isoheptadecanoyl-Phosphatidylglycerophosphate phosphohydrolase | H2O + Phosphatidylglycerophosphate (15-methyl-hexadecanoyl, iso-C17) -> Phosphatidylglycerol (15-methyl-hexadecanoyl, iso-C17) + phosphate | cytosol | 3.1.3.27 | - | -
isoheptadecanoyl-cardiolipin synthase | 2 Phosphatidylglycerol (15-methyl-hexadecanoyl, iso-C17) <-> cardiolipin (15-methyl-hexadecanoyl, iso-C17) + Glycerol | cytosol | 2.7.8.- | g.1887.peg.85 | -
myristoyl-cardiolipin synthase | 2 Phosphatidylglycerol (ditetradecanoyl, n-C14:0) <-> cardiolipin (tetratetradecanoyl, n-C14:0) + Glycerol | cytosol | 2.7.8.- | g.1887.peg.85 | -
palmitoyl-cardiolipin synthase | 2 Phosphatidylglycerol (dihexadecanoyl, n-C16:0) <-> cardiolipin (tetrahexadecanoyl, n-C16:0) + Glycerol | cytosol | 2.7.8.- | g.1887.peg.85 | -
stearoyl-cardiolipin synthase | 2 Phosphatidylglycerol (dioctadecanoyl, n-C18:0) <-> cardiolipin (tetraoctadecanoyl, n-C18:0) + Glycerol | cytosol | 2.7.8.- | g.1887.peg.85 | -
anteisopentadecanoyl-cardiolipin synthase | 2 Phosphatidylglycerol (12-methyl-tetradecanoyl, anteiso-C15) <-> cardiolipin (12-methyl-tetradecanoyl, anteiso-C15) + Glycerol | cytosol | 2.7.8.- | g.1887.peg.85 | -
anteisoheptadecanoyl-cardiolipin synthase | 2 Phosphatidylglycerol (14-methyl-hexadecanoyl, anteiso-C17) <-> cardiolipin (14-methyl-hexadecanoyl, anteiso-C17) + Glycerol | cytosol | 2.7.8.- | g.1887.peg.85 | -
isotetradecanoyl-cardiolipin synthase | 2 Phosphatidylglycerol (12-methyltridecanoyl, iso-C14) <-> cardiolipin (12-methyl-tridecanoyl, iso-C14) + Glycerol | cytosol | 2.7.8.- | g.1887.peg.85 | -
isopentadecanoyl-cardiolipin synthase | 2 Phosphatidylglycerol (13-methyltetradecanoyl, iso-C15) <-> cardiolipin (13-methyl-tetradecanoyl, iso-C15) + Glycerol | cytosol | 2.7.8.- | g.1887.peg.85 | -
isohexadecanoyl-cardiolipin synthase | 2 Phosphatidylglycerol (14-methylpentadecanoyl, iso-C16) <-> cardiolipin (14-methyl-pentadecanoyl, iso-C16) + Glycerol | cytosol | 2.7.8.- | g.1887.peg.85 | -
isoheptadecanoyl-CDPdiacylglycerol-serine O-phosphatidyltransferase | CDP-1,2-diisoheptadecanoylglycerol (15-methyl-hexadecanoyl, iso-C17) + L-serine -> CMP + H+ + Phosphatidylserine (15-methyl-hexadecanoyl, iso-C17) | cytosol | 2.7.8.8 | - | -
isoheptadecanoyl-phosphatidylserine decarboxylase | H+ + Phosphatidylserine (15-methyl-hexadecanoyl, iso-C17) -> CO2 + Phosphatidylethanolamine (15-methyl-hexadecanoyl, iso-C17) | cytosol | 4.1.1.65 | - | -
isoheptadecanoyl-glycerol-3-phosphate O-acyltransferase | Glycerol 3-phosphate + fa11coa, Iso-C17:0 CoA Isoheptadecanoyl-CoA -> 1-isoheptadecanoyl-sn-glycerol 3-phosphate (15-methyl-hexadecanoyl, iso-C17) + CoA | cytosol | 2.3.1.15 | (g.1887.peg.309 or g.1887.peg.260 or g.1887.peg.290) and g.1887.peg.99 | -
anteisoheptadecanoyl-1-acylglycerol-3-phosphate O-acyltransferase | 1-anteisoheptadecanoyl-sn-glycerol 3-phosphate (14-methyl-hexadecanoyl, anteiso-C17) + fa12coa,Anteiso-C17:0 CoA Anteisoheptadecanoyl-CoA -> CoA + 1,2-dianteisoheptadecanoyl-sn-glycerol 3-phosphate (14-methyl-hexadecanoyl, anteiso-C17) | cytosol | 2.3.1.51 | g.1887.peg.564 | -
anteisoheptadecanoyl-phosphatidate cytidylyltransferase | CTP + H+ + 1,2-dianteisoheptadecanoyl-sn-glycerol 3-phosphate (14-methyl-hexadecanoyl, anteiso-C17) -> CDP-1,2-dianteisoheptadecanoylglycerol (14-methyl-hexadecanoyl, anteiso-C17) + Diphosphate | cytosol | 2.7.7.41 | g.1887.peg.354 | -
anteisoheptadecanoyl-CDPdiacylglycerolsn-glycerol-3-phosphate 3-phosphatidyltransferase | CDP-1,2-dianteisoheptadecanoylglycerol (14-methyl-hexadecanoyl, anteiso-C17) + Glycerol 3-phosphate -> CMP + H+ + Phosphatidylglycerophosphate (14-methyl-hexadecanoyl, anteiso-C17) | cytosol | 2.7.8.5 | g.1887.peg.506 | -
anteisoheptadecanoyl-Phosphatidylglycerophosphate phosphohydrolase | H2O + Phosphatidylglycerophosphate (14-methyl-hexadecanoyl, anteiso-C17) -> Phosphatidylglycerol (14-methyl-hexadecanoyl, anteiso-C17) + phosphate | cytosol | 3.1.3.27 | - | -
anteisoheptadecanoyl-CDPdiacylglycerol-serine O-phosphatidyltransferase | CDP-1,2-dianteisoheptadecanoylglycerol (14-methyl-hexadecanoyl, anteiso-C17) + L-serine -> CMP + H+ + Phosphatidylserine (14-methyl-hexadecanoyl, anteiso-C17) | cytosol | 2.7.8.8 | - | -
anteisoheptadecanoyl-phosphatidylserine decarboxylase | H+ + Phosphatidylserine (14-methyl-hexadecanoyl, anteiso-C17) -> CO2 + Phosphatidylethanolamine (14-methyl-hexadecanoyl, anteiso-C17) | cytosol | 4.1.1.65 | - | -
anteisoheptadecanoyl-glycerol-3-phosphate O-acyltransferase | fa12coa,Anteiso-C17:0 CoA Anteisoheptadecanoyl-CoA + Glycerol 3-phosphate -> 1-anteisoheptadecanoyl-sn-glycerol 3-phosphate (14-methyl-hexadecanoyl, anteiso-C17) + CoA | cytosol | 2.3.1.15 | (g.1887.peg.290 or g.1887.peg.260 or g.1887.peg.309) and g.1887.peg.99 | -
glycerol-3-phosphate acyltransferase (C12:0) | Dodecanoyl-ACP (n-C12:0ACP) + Glycerol 3-phosphate -> 1-acyl-sn-glycerol 3-phosphate(2-) + acyl carrier protein | cytosol | 2.3.1.15 | (g.1887.peg.260 or g.1887.peg.309 or g.1887.peg.290) and g.1887.peg.99 | -
1-tetradecanoyl-sn-glycerol 3-phosphate O-acyltransferase (n-C12:0) | 1-acyl-sn-glycerol 3-phosphate(2-) + Dodecanoyl-ACP (n-C12:0ACP) -> acyl carrier protein + 1,2-didodecanoyl-sn-glycerol 3-phosphate | cytosol | 2.3.1.51 | g.1887.peg.564 | -
CDP-diacylglycerol synthetase (n-C12:0) | CTP + H+ + 1,2-didodecanoyl-sn-glycerol 3-phosphate -> CDP-1,2-didodecanoylglycerol + Diphosphate | cytosol | 2.7.7.41 | g.1887.peg.354 | -
Phosphatidylglycerol synthase (n-C12:0) | CDP-1,2-didodecanoylglycerol + Glycerol 3-phosphate -> CMP + H+ + Phosphatidylglycerophosphate (didodecanoyl, n-C12:0) | cytosol | 2.7.8.5 | g.1887.peg.506 | -
glycerol-3-phosphate acyltransferase (C14:0) | Glycerol 3-phosphate + Myristoyl-ACP (n-C14:0ACP) -> 1-tetradecanoyl-sn-glycerol 3-phosphate + acyl carrier protein | cytosol | 2.3.1.15 | g.1887.peg.99 and (g.1887.peg.260 or g.1887.peg.309 or g.1887.peg.290) | -
myristoyl-1-acylglycerol-3-phosphate O-acyltransferase | 1-tetradecanoyl-sn-glycerol 3-phosphate + Tetradecanoyl-CoA (n-C14:0CoA) -> CoA + 1,2-ditetradecanoyl-sn-glycerol 3-phosphate | cytosol | 2.3.1.51 | g.1887.peg.564 | -
CDP-diacylglycerol synthetase (n-C14:0) | CTP + H+ + 1,2-ditetradecanoyl-sn-glycerol 3-phosphate -> CDP-1,2-ditetradecanoylglycerol + Diphosphate | cytosol | 2.7.7.41 | g.1887.peg.354 | -
Phosphatidylglycerol synthase (n-C14:0) | CDP-1,2-ditetradecanoylglycerol + Glycerol 3-phosphate -> CMP + H+ + Phosphatidylglycerophosphate (ditetradecanoyl, n-C14:0) | cytosol | 2.7.8.5 | g.1887.peg.506 | -
1-tetradecanoyl-sn-glycerol 3-phosphate O-acyltransferase (n-C14:0) | 1-tetradecanoyl-sn-glycerol 3-phosphate + Myristoyl-ACP (n-C14:0ACP) -> acyl carrier protein + 1,2-ditetradecanoyl-sn-glycerol 3-phosphate | cytosol | 2.3.1.51 | g.1887.peg.564 | -
glycerol-3-phosphate acyltransferase (C14:1) | Glycerol 3-phosphate + cis-tetradec-7-enoyl-[acyl-carrier protein] (n-C14:1) -> 1-tetradec-7-enoyl-sn-glycerol 3-phosphate + acyl carrier protein | cytosol | 2.3.1.15 | (g.1887.peg.260 or g.1887.peg.309 or g.1887.peg.290) and g.1887.peg.99 | -
1-tetradec-7-enoyl-sn-glycerol 3-phosphate O-acyltransferase (n-C14:1) | 1-tetradec-7-enoyl-sn-glycerol 3-phosphate + cis-tetradec-7-enoyl-[acyl-carrier protein] (n-C14:1) -> acyl carrier protein + 1,2-ditetradec-7-enoyl-sn-glycerol 3-phosphate | cytosol | 2.3.1.51 | g.1887.peg.564 | -
CDP-diacylglycerol synthetase (n-C14:1) | CTP + H+ + 1,2-ditetradec-7-enoyl-sn-glycerol 3-phosphate -> CDP-1,2-ditetradec-7-enoylglycerol + Diphosphate | cytosol | 2.7.7.41 | g.1887.peg.354 | -
Phosphatidylglycerol synthase (n-C14:1) | CDP-1,2-ditetradec-7-enoylglycerol + Glycerol 3-phosphate -> CMP + H+ + Phosphatidylglycerophosphate (ditetradec-7-enoyl, n-C14:1) | cytosol | 2.7.8.5 | g.1887.peg.506 | -
glycerol-3-phosphate acyltransferase (C16:0) | Glycerol 3-phosphate + Palmitoyl-ACP (n-C16:0ACP) -> 1-hexadecanoyl-sn-glycerol 3-phosphate + acyl carrier protein | cytosol | 2.3.1.15 | (g.1887.peg.290 or g.1887.peg.260 or g.1887.peg.309) and g.1887.peg.99 | -
palmitoyl-1-acylglycerol-3-phosphate O-acyltransferase | 1-hexadecanoyl-sn-glycerol 3-phosphate + Palmitoyl-CoA (n-C16:0CoA) -> CoA + 1,2-dihexadecanoyl-sn-glycerol 3-phosphate | cytosol | 2.3.1.51 | g.1887.peg.564 | -
CDP-diacylglycerol synthetase (n-C16:0) | CTP + H+ + 1,2-dihexadecanoyl-sn-glycerol 3-phosphate -> CDP-1,2-dihexadecanoylglycerol + Diphosphate | cytosol | 2.7.7.41 | g.1887.peg.354 | -
Phosphatidylglycerol synthase (n-C16:0) | CDP-1,2-dihexadecanoylglycerol + Glycerol 3-phosphate -> CMP + H+ + Phosphatidylglycerophosphate (dihexadecanoyl, n-C16:0) | cytosol | 2.7.8.5 | g.1887.peg.506 | -
1-hexadecanoyl-sn-glycerol 3-phosphate O-acyltransferase (n-C16:0) | 1-hexadecanoyl-sn-glycerol 3-phosphate + Palmitoyl-ACP (n-C16:0ACP) -> acyl carrier protein + 1,2-dihexadecanoyl-sn-glycerol 3-phosphate | cytosol | 2.3.1.51 | g.1887.peg.564 | -
glycerol-3-phosphate acyltransferase (C16:1) | Glycerol 3-phosphate + cis-hexadec-9-enoyl-[acyl-carrier protein] (n-C16:1) -> 1-hexadec-9-enoyl-sn-glycerol 3-phosphate + acyl carrier protein | cytosol | 2.3.1.15 | g.1887.peg.99 and (g.1887.peg.309 or g.1887.peg.260 or g.1887.peg.290) | -
1-hexadec-7-enoyl-sn-glycerol 3-phosphate O-acyltransferase (n-C16:1) | 1-hexadec-9-enoyl-sn-glycerol 3-phosphate + cis-hexadec-9-enoyl-[acyl-carrier protein] (n-C16:1) -> acyl carrier protein + 1,2-dihexadec-9-enoyl-sn-glycerol 3-phosphate | cytosol | 2.3.1.51 | g.1887.peg.564 | -
CDP-diacylglycerol synthetase (n-C16:1) | CTP + H+ + 1,2-dihexadec-9-enoyl-sn-glycerol 3-phosphate -> CDP-1,2-dihexadec-9-enoylglycerol + Diphosphate | cytosol | 2.7.7.41 | g.1887.peg.354 | -
Phosphatidylglycerol synthase (n-C16:1) | CDP-1,2-dihexadec-9-enoylglycerol + Glycerol 3-phosphate -> CMP + H+ + Phosphatidylglycerophosphate (dihexadec-9-enoyl, n-C16:1) | cytosol | 2.7.8.5 | g.1887.peg.506 | -
glycerol-3-phosphate acyltransferase (C18:0) | Glycerol 3-phosphate + Octadecanoyl-ACP (n-C18:0ACP) -> 1-octadecanoyl-sn-glycerol 3-phosphate + acyl carrier protein | cytosol | 2.3.1.15 | (g.1887.peg.309 or g.1887.peg.260 or g.1887.peg.290) and g.1887.peg.99 | -
stearoyl-1-acylglycerol-3-phosphate O-acyltransferase | 1-octadecanoyl-sn-glycerol 3-phosphate + Stearoyl-CoA (n-C18:0CoA) -> CoA + 1,2-dioctadecanoyl-sn-glycerol 3-phosphate | cytosol | 2.3.1.51 | g.1887.peg.564 | -
CDP-diacylglycerol synthetase (n-C18:0) | CTP + H+ + 1,2-dioctadecanoyl-sn-glycerol 3-phosphate -> CDP-1,2-dioctadecanoylglycerol + Diphosphate | cytosol | 2.7.7.41 | g.1887.peg.354 | -
Phosphatidylglycerol synthase (n-C18:0) | CDP-1,2-dioctadecanoylglycerol + Glycerol 3-phosphate -> CMP + H+ + Phosphatidylglycerophosphate (dioctadecanoyl, n-C18:0) | cytosol | 2.7.8.5 | g.1887.peg.506 | -
phosphatidylglycerol phosphate phosphatase (n-C18:0) | H2O + Phosphatidylglycerophosphate (dioctadecanoyl, n-C18:0) -> Phosphatidylglycerol (dioctadecanoyl, n-C18:0) + phosphate | cytosol | 3.1.3.27 | - | -
Phosphatidylserine syntase (n-C18:0) | CDP-1,2-dioctadecanoylglycerol + L-serine -> CMP + H+ + phosphatidylserine (dioctadecanoyl, n-C18:0) | cytosol | 2.7.8.8 | - | -
Phosphatidylserine decarboxylase (n-C18:0) | H+ + phosphatidylserine (dioctadecanoyl, n-C18:0) -> CO2 + phosphatidylethanolamine (dioctadecanoyl, n-C18:0) | cytosol | 4.1.1.65 | - | -
1-octadecanoyl-sn-glycerol 3-phosphate O-acyltransferase (n-C18:0) | 1-octadecanoyl-sn-glycerol 3-phosphate + Octadecanoyl-ACP (n-C18:0ACP) -> acyl carrier protein + 1,2-dioctadecanoyl-sn-glycerol 3-phosphate | cytosol | 2.3.1.51 | g.1887.peg.564 | -
glycerol-3-phosphate acyltransferase (C18:1) | Glycerol 3-phosphate + cis-octadec-11-enoyl-[acyl-carrier protein] (n-C18:1) -> 1-octadec-11-enoyl-sn-glycerol 3-phosphate + acyl carrier protein | cytosol | 2.3.1.15 | g.1887.peg.99 and (g.1887.peg.309 or g.1887.peg.260 or g.1887.peg.290) | -
1-octadec-7-enoyl-sn-glycerol 3-phosphate O-acyltransferase (n-C18:1) | 1-octadec-11-enoyl-sn-glycerol 3-phosphate + cis-octadec-11-enoyl-[acyl-carrier protein] (n-C18:1) -> acyl carrier protein + 1,2-dioctadec-11-enoyl-sn-glycerol 3-phosphate | cytosol | 2.3.1.51 | g.1887.peg.564 | -
CDP-diacylglycerol synthetase (n-C18:1) | CTP + H+ + 1,2-dioctadec-11-enoyl-sn-glycerol 3-phosphate -> CDP-1,2-dioctadec-11-enoylglycerol + Diphosphate | cytosol | 2.7.7.41 | g.1887.peg.354 | -
Phosphatidylglycerol synthase (n-C18:1) | CDP-1,2-dioctadec-11-enoylglycerol + Glycerol 3-phosphate -> CMP + H+ + Phosphatidylglycerophosphate (dioctadec-11-enoyl, n-C18:1) | cytosol | 2.7.8.5 | g.1887.peg.506 | -
anteisopentadecanoyl-glycerol-3-phosphate O-acyltransferase | fa4coa,Anteiso-C15:0 CoA Anteisopentadecanoyl-CoA + Glycerol 3-phosphate + H+ -> 1-anteisopentadecanoyl-sn-glycerol 3-phosphate (12-methyl-tetradecanoyl, anteiso-C15) + CoA | cytosol | 2.3.1.15 | g.1887.peg.99 and (g.1887.peg.290 or g.1887.peg.260 or g.1887.peg.309) | -
anteisopentadecanoyl-1-acylglycerol-3-phosphate O-acyltransferase | 1-anteisopentadecanoyl-sn-glycerol 3-phosphate (12-methyl-tetradecanoyl, anteiso-C15) + fa4coa,Anteiso-C15:0 CoA Anteisopentadecanoyl-CoA -> CoA + H+ + 1,2-dianteisopentadecanoyl-sn-glycerol 3-phosphate (12-methyl-tetradecanoyl, anteiso-C15) | cytosol | 2.3.1.51 | g.1887.peg.564 | -
anteisopentadecanoyl-phosphatidate cytidylyltransferase | CTP + H+ + 1,2-dianteisopentadecanoyl-sn-glycerol 3-phosphate (12-methyl-tetradecanoyl, anteiso-C15) -> CDP-1,2-dianteisopentadecanoylglycerol (12-methyl-tetradecanoyl, anteiso-C15) + Diphosphate | cytosol | 2.7.7.41 | g.1887.peg.354 | -
anteisopentadecanoyl-CDPdiacylglycerolsn-glycerol-3-phosphate 3-phosphatidyltransferase | CDP-1,2-dianteisopentadecanoylglycerol (12-methyl-tetradecanoyl, anteiso-C15) + Glycerol 3-phosphate -> CMP + H+ + Phosphatidylglycerophosphate (12-methyl-tetradecanoyl, anteiso-C15) | cytosol | 2.7.8.5 | g.1887.peg.506 | -
isotetradecanoyl-glycerol-3-phosphate O-acyltransferase | Glycerol 3-phosphate + H+ + fa1coa,Iso-C14:0 CoA Isotetradecanoyl-CoA -> 1-isotetradecanoyl-sn-glycerol 3-phosphate (12-methyl-tridecanoyl, iso-C14) + CoA | cytosol | 2.3.1.15 | g.1887.peg.99 and (g.1887.peg.290 or g.1887.peg.260 or g.1887.peg.309) | -
isotetradecanoyl-1-acylglycerol-3-phosphate O-acyltransferase | 1-isotetradecanoyl-sn-glycerol 3-phosphate (12-methyl-tridecanoyl, iso-C14) + fa1coa,Iso-C14:0 CoA Isotetradecanoyl-CoA -> CoA + H+ + 1,2-diisotetradecanoyl-sn-glycerol 3-phosphate (12-methyl-tridecanoyl, iso-C14) | cytosol | 2.3.1.51 | g.1887.peg.564 | -
isotetradecanoyl-phosphatidate cytidylyltransferase | CTP + H+ + 1,2-diisotetradecanoyl-sn-glycerol 3-phosphate (12-methyl-tridecanoyl, iso-C14) -> CDP-1,2-diisotetradecanoylglycerol (12-methyl-tridecanoyl, iso-C14) + Diphosphate | cytosol | 2.7.7.41 | g.1887.peg.354 | -
isotetradecanoyl-CDPdiacylglycerolsn-glycerol-3-phosphate 3-phosphatidyltransferase | CDP-1,2-diisotetradecanoylglycerol (12-methyl-tridecanoyl, iso-C14) + Glycerol 3-phosphate -> CMP + H+ + Phosphatidylglycerophosphate (12-methyltridecanoyl, iso-C14) | cytosol | 2.7.8.5 | g.1887.peg.506 | -
isopentadecanoyl-glycerol-3-phosphate O-acyltransferase | Glycerol 3-phosphate + H+ + fa3coa,Iso-C15:0 CoA Isopentadecanoyl-CoA -> 1-isopentadecanoyl-sn-glycerol 3-phosphate (13-methyl-tetradecanoyl, iso-C15) + CoA | cytosol | 2.3.1.15 | g.1887.peg.99 and (g.1887.peg.309 or g.1887.peg.260 or g.1887.peg.290) | -
isopentadecanoyl-1-acylglycerol-3-phosphate O-acyltransferase | 1-isopentadecanoyl-sn-glycerol 3-phosphate (13-methyl-tetradecanoyl, iso-C15) + fa3coa,Iso-C15:0 CoA Isopentadecanoyl-CoA -> CoA + H+ + 1,2-diisopentadecanoyl-sn-glycerol 3-phosphate (13-methyl-tetradecanoyl, iso-C15) | cytosol | 2.3.1.51 | g.1887.peg.564 | -
isopentadecanoyl-phosphatidate cytidylyltransferase | CTP + H+ + 1,2-diisopentadecanoyl-sn-glycerol 3-phosphate (13-methyl-tetradecanoyl, iso-C15) -> CDP-1,2-diisopentadecanoylglycerol (13-methyl-tetradecanoyl, iso-C15) + Diphosphate | cytosol | 2.7.7.41 | g.1887.peg.354 | -
isopentadecanoyl-CDPdiacylglycerolsn-glycerol-3-phosphate 3-phosphatidyltransferase | CDP-1,2-diisopentadecanoylglycerol (13-methyl-tetradecanoyl, iso-C15) + Glycerol 3-phosphate -> CMP + H+ + Phosphatidylglycerophosphate (13-methyltetradecanoyl, iso-C15) | cytosol | 2.7.8.5 | g.1887.peg.506 | -
isohexadecanoyl-glycerol-3-phosphate O-acyltransferase | Glycerol 3-phosphate + H+ + fa6coa,Iso-C16:0 CoA Isohexadecanoyl-CoA -> 1-isohexadecanoyl-sn-glycerol 3-phosphate (14-methyl-pentadecanoyl, iso-C16) + CoA | cytosol | 2.3.1.15 | g.1887.peg.99 and (g.1887.peg.290 or g.1887.peg.260 or g.1887.peg.309) | -
isohexadecanoyl-1-acylglycerol-3-phosphate O-acyltransferase | 1-isohexadecanoyl-sn-glycerol 3-phosphate (14-methyl-pentadecanoyl, iso-C16) + fa6coa,Iso-C16:0 CoA Isohexadecanoyl-CoA -> CoA + H+ + 1,2-diisohexadecanoyl-sn-glycerol 3-phosphate (14-methyl-pentadecanoyl, iso-C16) | cytosol | 2.3.1.51 | g.1887.peg.564 | -
isohexadecanoyl-phosphatidate cytidylyltransferase | CTP + H+ + 1,2-diisohexadecanoyl-sn-glycerol 3-phosphate (14-methyl-pentadecanoyl, iso-C16) -> CDP-1,2-diisohexadecanoylglycerol (14-methyl-pentadecanoyl, iso-C16) + Diphosphate | cytosol | 2.7.7.41 | g.1887.peg.354 | -
isohexadecanoyl-CDPdiacylglycerolsn-glycerol-3-phosphate 3-phosphatidyltransferase | CDP-1,2-diisohexadecanoylglycerol (14-methyl-pentadecanoyl, iso-C16) + Glycerol 3-phosphate -> CMP + H+ + Phosphatidylglycerophosphate (14-methylpentadecanoyl, iso-C16) | cytosol | 2.7.8.5 | g.1887.peg.506 | -
Glycerol-3-Phosphate Dehydrogenase (NAD) | Glycerol 3-phosphate + NAD+ <-> Dihydroxyacetone phosphate + H+ + NADH | cytosol | 1.1.1.94 | g.1887.peg.490 or g.1887.peg.490 | -
glycerol-3-phosphate dehydrogenase (NADP) | Glycerol 3-phosphate + NADP+ -> Dihydroxyacetone phosphate + H+ + NADPH | cytosol | 1.1.1.94 | g.1887.peg.490 or g.1887.peg.490 | -
Malonyl-ACP synthase | Acetoacetyl-ACP + CO2 + CoA -> Acetyl-CoA + H+ + Malonyl-[acyl-carrier protein] | cytosol | - | - | -
Phosphoethanolamine Cytidyltransferase | CTP + O-phosphonatoethanaminium(1-) + H+ -> CDP-ethanolamine(1-) + Diphosphate | cytosol | 2.7.7.14 | g.1887.peg.415 | -

Genes: g.1887.peg.564, g.1887.peg.85, g.1887.peg.354, g.1887.peg.260, g.1887.peg.309, g.1887.peg.290, g.1887.peg.99, g.1887.peg.490, g.1887.peg.415, g.1887.peg.506

Subsystem: Glycerophospholipid metabolism